EMBL GEMs Vibrio genomosp F6 str FF 238: Glycolysis / Gluconeogenesis
Organism: Vibrio genomosp F6 str FF 238
21 reactions and 31 genes.
The model file names no subsystems; reactions are grouped by the subsystem or pathway that their identifiers have in BiGG, VMH, KEGG or MetaCyc, so a group may be only a fragment of its pathway.

- D-Glycerate 2-phosphate ⇌ H2O + Phosphoenolpyruvate in the cytosol. Enolase (EC 4.2.1.11), encoded by WP_017054204.1.
- ADP + H+ + Phosphoenolpyruvate → ATP + Pyruvate in the cytosol. Pyruvate kinase (EC 2.7.1.40), encoded by WP_017051129.1 or WP_017053910.1 or WP_017053923.1.
- CoA + NAD+ + Pyruvate → Acetyl-CoA + CO2 + NADH in the cytosol. Pyruvate dehydrogenase (EC 2.3.1.12), encoded by WP_017054161.1 and WP_017054162.1 and WP_017054163.1.
- ATP + H2O + Pyruvate → AMP + 2 H+ + Phosphoenolpyruvate + Phosphate in the cytosol. Phosphoenolpyruvate synthase (EC 2.7.9.2), encoded by WP_017053241.1 or WP_017053334.1.
- D-Glycerate 2-phosphate ⇌ 3-Phospho-D-glycerate in the cytosol. Phosphoglycerate mutase (EC 5.4.2.12), encoded by WP_017051367.1 or WP_017053372.1.
- 3-Phospho-D-glycerate + ATP ⇌ 3-Phospho-D-glyceroyl phosphate + ADP in the cytosol. Phosphoglycerate kinase (EC 2.7.2.3), encoded by WP_017054665.1.
- Glyceraldehyde 3-phosphate + NAD+ + Phosphate ⇌ 3-Phospho-D-glyceroyl phosphate + H+ + NADH in the cytosol. Glyceraldehyde-3-phosphate dehydrogenase (EC 1.2.1.59), encoded by WP_017052876.1 or WP_017054594.1 or WP_029203427.1.
- 3-Phospho-D-glyceroyl phosphate + H+ + NADPH → Glyceraldehyde 3-phosphate + NADP+ + Phosphate in the cytosol. Glyceraldehyde-3-phosphate dehydrogenase (NAD(P)+) (phosphorylating) (EC 1.2.1.59), encoded by WP_017052876.1.
- D-Fructose 1,6-bisphosphate ⇌ Dihydroxyacetone phosphate + Glyceraldehyde 3-phosphate in the cytosol. Fructose-bisphosphate aldolase (EC 4.1.2.13), encoded by WP_017054664.1.
- Dihydroxyacetone phosphate ⇌ Glyceraldehyde 3-phosphate in the cytosol. Triose-phosphate isomerase (EC 5.3.1.1), encoded by WP_017052611.1.
- D-Fructose 1,6-bisphosphate + H2O → D-Fructose 6-phosphate + Phosphate in the cytosol. Fructose-bisphosphatase (EC 3.1.3.11), encoded by WP_017051472.1 or WP_017052606.1.
- ATP + D-Fructose 6-phosphate → ADP + D-Fructose 1,6-bisphosphate + H+ in the cytosol. Phosphofructokinase (EC 2.7.1.11), encoded by WP_017053368.1.
- D-Glucose 6-phosphate ⇌ D-Fructose 6-phosphate in the cytosol. Glucose-6-phosphate isomerase (EC 5.3.1.9), encoded by WP_017051397.1.
- D-Glucose 6-phosphate + H2O → D-Glucose + Phosphate in the cytosol. Glucose-6-phosphate phosphatase (EC 3.1.3.9), encoded by WP_017054789.1.
- ATP + D-Glucose → ADP + D-Glucose 6-phosphate + H+ in the cytosol. Hexokinase (D-glucose:ATP) (EC 2.7.1.2), encoded by WP_017053263.1 or WP_017053909.1.
- Glycogen → Branching glycogen in the cytosol. 1,4-alpha-glucan branching enzyme (glycogen -> bglycogen) (EC 2.4.1.18), encoded by WP_017052250.1.
- Branching glycogen + Phosphate → D-Glucose 1-phosphate in the cytosol. Glycogen phosphorylase (EC 2.4.1.1), encoded by WP_017052248.1.
- ATP + D-Glucose 1-phosphate + H+ → ADPglucose + Diphosphate in the cytosol. Glucose-1-phosphate adenylyltransferase (EC 2.7.7.27), encoded by WP_084654806.1.
- ADPglucose → ADP + Glycogen + H+ in the cytosol. Glycogen synthase (ADPGlc) (EC 2.4.1.21), encoded by WP_017051949.1 or WP_017052182.1.
- Glycogen + Phosphate → D-Glucose 1-phosphate in the cytosol. Glycogen phosphorylase, encoded by WP_017052248.1 or WP_017052250.1 or WP_017052394.1.
- Branching glycogen → Glycogen in the cytosol. Glycogen debranching enzyme (bglycogen -> glycogen) (EC 2.4.1.18), encoded by WP_017052390.1.

Genes: WP_017054204.1, WP_017054664.1, WP_017051472.1, WP_017052606.1, WP_017054789.1, WP_017052876.1, WP_017054594.1, WP_029203427.1, WP_017052250.1, WP_017052248.1, WP_017052394.1, WP_017051949.1, WP_017052182.1, WP_017052390.1, WP_084654806.1, WP_017053263.1, WP_017053909.1, WP_017054161.1, WP_017054162.1, WP_017054163.1, WP_017053368.1, WP_017051397.1, WP_017054665.1, WP_017051367.1, WP_017053372.1, WP_017053241.1, WP_017053334.1, WP_017051129.1, WP_017053910.1, WP_017053923.1, WP_017052611.1